The Consensus Genome-Scale Metabolic Model of Yeast (hongzhonglu/digital_cell_course): Biosynthesis of unsaturated fatty acids
Organism: Saccharomyces cerevisiae S288C
14 reactions and 4 genes.

reaction | equation | compartment | EC | gene rule | PMID
trans-2-enoyl-CoA reductase (n-C14:0CoA) | H+ + NADPH + trans-tetradec-2-enoyl-CoA -> myristoyl-CoA + NADP(+) | endoplasmic reticulum membrane | 1.3.1.93 | TSC13 | 22345606
trans-2-enoyl-CoA reductase (n-C16:0CoA) | H+ + NADPH + trans-hexadec-2-enoyl-CoA -> palmitoyl-CoA + NADP(+) | endoplasmic reticulum membrane | 1.3.1.93 | TSC13 | 22345606
palmitoyl-CoA desaturase (n-C16:0CoA -> n-C16:1CoA), ER membrane | H+ + palmitoyl-CoA + oxygen + NADH -> 2 H2O + palmitoleoyl-CoA(4-) + NAD | endoplasmic reticulum membrane | 1.14.19.1 | OLE1 | 22345606
trans-2-enoyl-CoA reductase (n-C18:0CoA) | H+ + NADPH + trans-octadec-2-enoyl-CoA -> stearoyl-CoA + NADP(+) | endoplasmic reticulum membrane | 1.3.1.93 | TSC13 | 22345606
elongase II or III (3-oxoicosanoyl-CoA) | malonyl-CoA + H+ + stearoyl-CoA -> carbon dioxide + coenzyme A + 3-oxoicosanoyl-CoA | endoplasmic reticulum membrane | 2.3.1.199 | ELO2 or ELO3 | 22345606
stearoyl-CoA desaturase (n-C18:0CoA -> n-C18:1CoA), ER membrane | H+ + stearoyl-CoA + oxygen + NADH -> 2 H2O + NAD + oleoyl-CoA | endoplasmic reticulum membrane | 1.14.19.1 | OLE1 | 22345606
trans-2-enoyl-CoA reductase (n-C20:0CoA) | H+ + NADPH + trans-icos-2-enoyl-CoA -> icosanoyl-CoA + NADP(+) | endoplasmic reticulum membrane | 1.3.1.93 | TSC13 | 22345606
elongase II or III (3-oxodocosanoyl-CoA) | malonyl-CoA + H+ + icosanoyl-CoA -> carbon dioxide + coenzyme A + 3-oxodocosanoyl-CoA | endoplasmic reticulum membrane | 2.3.1.199 | ELO2 or ELO3 | 22345606
trans-2-enoyl-CoA reductase (n-C22:0CoA) | H+ + NADPH + trans-docos-2-enoyl-CoA -> docosanoyl-CoA + NADP(+) | endoplasmic reticulum membrane | 1.3.1.93 | TSC13 | 22345606
elongase II or III (3-oxotetracosanoyl-CoA) | malonyl-CoA + H+ + docosanoyl-CoA -> carbon dioxide + coenzyme A + 3-oxotetracosanoyl-CoA | endoplasmic reticulum membrane | 2.3.1.199 | ELO2 or ELO3 | 22345606
trans-2-enoyl-CoA reductase (n-C24:0CoA) | H+ + NADPH + trans-tetracos-2-enoyl-CoA -> tetracosanoyl-CoA + NADP(+) | endoplasmic reticulum membrane | 1.3.1.93 | TSC13 | 22345606
elongase III (3-oxohexacosanoyl-CoA) | malonyl-CoA + H+ + tetracosanoyl-CoA -> carbon dioxide + coenzyme A + 3-oxohexacosanoyl-CoA | endoplasmic reticulum membrane | 2.3.1.199 | ELO3 | 22345606
trans-2-enoyl-CoA reductase (n-C26:0CoA) | H+ + NADPH + trans-hexacos-2-enoyl-CoA -> NADP(+) + hexacosanoyl-CoA | endoplasmic reticulum membrane | 1.3.1.93 | TSC13 | 22345606
palmitoyl-CoA hydrolase | H2O + trans-2,cis-9-octadecadienoyl-CoA -> coenzyme A + H+ + (9Z,12Z)-octadecadienoate | cytoplasm | 3.1.2.-, 3.1.2.2 | - | -

Genes: ELO2, ELO3, TSC13, OLE1